One subsystem of The Consensus Genome-Scale Metabolic Model of Yeast (hongzhonglu/digital_cell_course), a genome-scale metabolic model of Saccharomyces cerevisiae S288C: 21 reactions and 11 genes.

- H+ + S-adenosyl-L-methionine => CO2 + S-adenosylmethioninamine in the cytoplasm. adenosylmethionine decarboxylase (EC 4.1.1.50), encoded by SPE2. PMID 3087344.
- S-adenosylmethioninamine + spermidine => 5'-S-methyl-5'-thioadenosine + H+ + spermine in the cytoplasm. spermine synthase (EC 2.5.1.22), encoded by SPE4.
- H2O + oxygen + spermine => 3-aminopropanal + hydrogen peroxide + spermidine in the cytoplasm. poylamine oxidase (EC 1.5.3.17), encoded by FMS1. PMID 12670477.
- acetyl-CoA + spermidine => CoA + H+ + N(1)-acetylspermidine in the cytoplasm. spermidine acetyltransferase, no gene assigned.
- acetyl-CoA + spermine => CoA + H+ + N(1)-acetylspermine in the cytoplasm. diamine transaminase, encoded by PAA1.
- 4-aminobutanal + H2O + NAD => gamma-aminobutyrate + 2 H+ + NADH in the mitochondrion. Aminobutyraldehyde dehydrogenase (EC 1.2.1.5), encoded by ALD4.
- 2-oxoglutarate + erythro-4-hydroxy-L-glutamic acid => 4-hydroxy-2-oxoglutarate + L-glutamate in the cytoplasm. L-erythro-4-hydroxyglutamate:2-oxoglutarate aminotransferase (EC 2.6.1.1), encoded by AAT2.
- ATP + L-glutamate => ADP + L-gamma-glutamyl phosphate in the cytoplasm. glutamate 5-kinase (EC 2.7.2.11), encoded by PRO1.
- H+ + L-gamma-glutamyl phosphate + NADPH => L-glutamic 5-semialdehyde + NADP(+) + phosphate in the cytoplasm. glutamate-5-semialdehyde dehydrogenase (EC 1.2.1.41), encoded by PRO2.
- L-glutamic 5-semialdehyde <=> 1-pyrroline-5-carboxylate + H+ + H2O in the cytoplasm. L-glutamate 5-semialdehyde dehydratase, no gene assigned.
- 1-pyrroline-5-carboxylate + 2 H+ + NADPH => L-proline + NADP(+) in the cytoplasm. pyrroline-5-carboxylate reductase (EC 1.5.1.2), encoded by PRO3.
- 4-aminobutanal + H2O + NADP(+) <=> gamma-aminobutyrate + 2 H+ + NADPH in the cytoplasm. 4-Aminobutyraldehyde:NAD+ oxidoreductase (EC 1.2.1.3), encoded by HFD1. added after new annotation (PR #142)
- 2-oxoglutarate + erythro-4-hydroxy-L-glutamic acid => 4-hydroxy-2-oxoglutarate + L-glutamate in the peroxisome. L-erythro-4-hydroxyglutamate:2-oxoglutarate aminotransferase (EC 2.6.1.1), encoded by AAT2.
- H+ + ornithine => CO2 + putrescine in the cytoplasm. ornithine decarboxylase (EC 4.1.1.17), encoded by SPE1.
- 1-pyrroline-3-hydroxy-5-carboxylic acid + H+ + H2O => L-4-hydroxyglutamic semialdehyde in the mitochondrion. L-1-pyrroline-3-hydroxy-5-carboxylate spontaneous conversion to L-4-hydroxyglutamate semialdehyde, no gene assigned.
- 4-aminobutanal + H2O + NAD => gamma-aminobutyrate + 2 H+ + NADH in the cytoplasm. 4-aminobutanal:NAD+ 1-oxidoreductase; 4-aminobutyraldehyde:NAD+ oxidoreductase (EC 1.2.1.3), encoded by HFD1. added after new annotation (PR #142)
- H2O + NAD + N4-Acetylaminobutanal <=> 2 H+ + NADH + 4-Acetamidobutanoate in the cytoplasm. N4-Acetylaminobutanal:NAD+ oxidoreductase (EC 1.2.1.3), encoded by HFD1. added after new annotation (PR #142)
- N-phosphocreatine => phosphate + creatinine in the cytoplasm. R07420, no gene assigned. added after the Biolog update (PR #149); seed:rxn05129;N-phosphocreatine_P Source
- ADP + H+ + N(omega)-phospho-L-arginine <=> ATP + L-arginine in the cytoplasm. ATP:L-arginine Nomega-phosphotransferase (EC 2.7.3.3), no gene assigned. added after the Biolog update (PR #149); rhea:22940;N(omega)-phospho-L-arginine_P Source
- 1-pyrroline-3-hydroxy-5-carboxylic acid + 2 H+ + NADPH => NADP(+) + trans-4-hydroxy-L-proline in the cytoplasm. L-hydroxyproline reductase (NADP) (EC 1.5.1.2), encoded by PRO3.
- NAD + trans-4-hydroxy-L-proline <=> 1-pyrroline-3-hydroxy-5-carboxylic acid + 2 H+ + NADH in the cytoplasm. trans-4-hydroxy-L-proline dehydrogenase (EC 1.5.1.2), encoded by PRO3. New rxns from databases curation (PR #304)

Subsystem: Arginine and proline metabolism